Cholesterol metabolism in Homo sapiens
Subsystem of ecModel (SysBioChalmers/EnzymeConstrained_humanModels), a genome-scale metabolic model of Homo sapiens. It holds 66 reactions and 26 genes.

1. (No1)
   acetoacetyl-CoA [cytosol] + acetyl-CoA [cytosol] + H2O [cytosol] + 0.0066613 prot_Q01581 [extracellular] -> CoA [cytosol] + H+ [cytosol] + HMG-CoA [cytosol]
   Genes: HMGCS1

2. (No1)
   (R)-5-diphosphomevalonate [cytosol] + ATP [cytosol] + 6.1728e-05 prot_P53602 [extracellular] -> ADP [cytosol] + CO2 [cytosol] + isopentenyl-pPP [cytosol] + Pi [cytosol]
   Genes: MVD

3. (arm)
   dimethylallyl-PP + isopentenyl-pPP -> pmet_HMR_1457  (cytosol)
   Genes: GGPS1 or FDPS

4. (No1)
   2.8935e-08 prot_O95749 [extracellular] + pmet_HMR_1457 [cytosol] -> geranyl-PP [cytosol] + PPi [cytosol]
   Genes: GGPS1

5. (arm)
   geranyl-PP + isopentenyl-pPP -> pmet_HMR_1460  (cytosol)
   Genes: GGPS1 or FDPS

6. (No1)
   2.8935e-08 prot_O95749 [extracellular] + pmet_HMR_1460 [cytosol] -> farnesyl-PP [cytosol] + PPi [cytosol]
   Genes: GGPS1

7. (No2)
   0.00024428 prot_P14324 [extracellular] + pmet_HMR_1460 [cytosol] -> farnesyl-PP [cytosol] + PPi [cytosol]
   Genes: FDPS

8. (No2)
   0.00024428 prot_P14324 [extracellular] + pmet_HMR_1457 [cytosol] -> geranyl-PP [cytosol] + PPi [cytosol]
   Genes: FDPS

9. (No1)
   H+ [cytosol] + NADH [cytosol] + O2 [cytosol] + provitamin D3 [cytosol] + 0.0038052 prot_Q02318 [extracellular] -> 27alpha-hydroxy-7-dehydrocholesterol [cytosol] + H2O [cytosol] + NAD+ [cytosol]
   Genes: CYP27A1

10. (No1)
   H+ [cytosol] + NADPH [cytosol] + zymosterol [cytosol] + 0.0016244 prot_Q15392 [extracellular] -> cholestenol [cytosol] + NADP+ [cytosol]
   Genes: DHCR24

11. (No1)
   HMG-CoA [mitochondria] + 0.0021872 prot_P35914 [extracellular] -> acetoacetate [mitochondria] + acetyl-CoA [mitochondria]
   Genes: HMGCL

12. (No1)
   acetoacetate [mitochondria] + ATP [mitochondria] + CoA [mitochondria] + 6.3371e-05 prot_Q86V21 [extracellular] -> acetoacetyl-CoA [mitochondria] + AMP [mitochondria] + PPi [mitochondria]
   Genes: AACS

13. (No1)
   2 H+ [peroxisome] + HMG-CoA [peroxisome] + 2 NADPH [peroxisome] + 0.012077 prot_P04035 [extracellular] -> (R)-mevalonate [peroxisome] + CoA [peroxisome] + 2 NADP+ [peroxisome]
   Genes: HMGCR

14. Mevalonate Kinase (ATP) (No1)
   (R)-mevalonate [peroxisome] + ATP [peroxisome] + 1.2684e-05 prot_Q03426 [extracellular] -> ADP [peroxisome] + H+ [peroxisome] + (R)-5-phosphomevalonate [peroxisome]
   Genes: MVK

15. Phosphomevalonate Kinase (No1)
   ATP [peroxisome] + (R)-5-phosphomevalonate [peroxisome] + 8.1699e-05 prot_Q15126 [extracellular] -> ADP [peroxisome] + (R)-5-diphosphomevalonate [peroxisome]
   Genes: PMVK

16. Diphosphomevalonate Decarboxylase (No1)
   ATP [peroxisome] + (R)-5-diphosphomevalonate [peroxisome] + 6.1728e-05 prot_P53602 [extracellular] -> ADP [peroxisome] + CO2 [peroxisome] + isopentenyl-pPP [peroxisome] + Pi [peroxisome]
   Genes: MVD

17. Dimethylallyltranstransferase (No1)
   isopentenyl-pPP [peroxisome] + dimethylallyl-PP [peroxisome] + 0.00024428 prot_P14324 [extracellular] -> PPi [peroxisome] + geranyl-PP [peroxisome]
   Genes: FDPS

18. Geranyltranstransferase (No1)
   isopentenyl-pPP [peroxisome] + geranyl-PP [peroxisome] + 0.00024428 prot_P14324 [extracellular] -> PPi [peroxisome] + farnesyl-PP [peroxisome]
   Genes: FDPS

19. Isopentenyl-Diphosphate D-Isomerase (No1)
   isopentenyl-pPP [peroxisome] + 0.00052809 prot_Q13907 [extracellular] -> dimethylallyl-PP [peroxisome]
   Genes: IDI1

20. Isopentenyl-Diphosphate D-Isomerase (reversible) (No1)
   dimethylallyl-PP [peroxisome] + 0.00052809 prot_Q13907 [extracellular] -> isopentenyl-pPP [peroxisome]
   Genes: IDI1

21. Hydroxymethylglutaryl Coenzyme A Lyase (No1)
   HMG-CoA [peroxisome] + 0.0021872 prot_P35914 [extracellular] -> acetyl-CoA [peroxisome] + acetoacetate [peroxisome]
   Genes: HMGCL

22. (reversible) (No1)
   2 acetyl-CoA [peroxisome] + 3.0864e-07 prot_Q9BWD1 [extracellular] -> acetoacetyl-CoA [peroxisome] + CoA [peroxisome]
   Genes: ACAT2

23. (No1)
   acetoacetyl-CoA [peroxisome] + CoA [peroxisome] + 9.4162e-06 prot_Q9BWD1 [extracellular] -> 2 acetyl-CoA [peroxisome]
   Genes: ACAT2

24. Sterol O-Acyltransferase (Acyl-Coenzyme A: Cholesterol Acyltransferase) 1 (No1)
   cholesterol [cytosol] + R Group 1 Coenzyme A [cytosol] + 2.69e-08 prot_P35610 [extracellular] -> CoA [cytosol] + Cholesterol Ester [cytosol]
   Genes: SOAT1

25. Hydrolysis of 1-Gamma-Linolenoyl-Cholesterol, Cholesterol-Ester (18:3, Delta 6, 9, 12) (No1)
   H2O [lysosome] + 1-Gamma-Linolenoyl-Cholesterol, Cholesterol-Ester (18:3, Delta 6, 9, 12) [lysosome] + 6.7022e-07 prot_P38571 [extracellular] -> cholesterol [lysosome] + gamma-linolenate [lysosome] + H+ [lysosome]
   Genes: LIPA

26. Hydrolysis of 1-Linoleoyl-Cholesterol, Cholesterol-Ester (18:2, Delta 9, 12) (No1)
   H2O [lysosome] + 1-Linoleoyl-Cholesterol, Cholesterol-Ester (18:2, Delta 9, 12) [lysosome] + 6.7022e-07 prot_P38571 [extracellular] -> cholesterol [lysosome] + H+ [lysosome] + linoleate [lysosome]
   Genes: LIPA

27. Hydrolysis of 1-Vaccenoyl-Cholesterol, Cholesterol-Ester (18:1, Delta 11) (No1)
   H2O [lysosome] + 1-Vaccenoyl-Cholesterol, Cholesterol-Ester (18:1, Delta 11) [lysosome] + 6.7022e-07 prot_P38571 [extracellular] -> cholesterol [lysosome] + cis-vaccenic acid [lysosome] + H+ [lysosome]
   Genes: LIPA

28. Hydrolysis of 1-Timnodnoyl-Cholesterol, Cholesterol-Ester (20:5, Delta 5, 8, 11, 14, 17) (No1)
   H2O [lysosome] + 1-Timnodnoyl-Cholesterol, Cholesterol-Ester (20:5, Delta 5,8,11,14,17) [lysosome] + 6.7022e-07 prot_P38571 [extracellular] -> cholesterol [lysosome] + EPA [lysosome] + H+ [lysosome]
   Genes: LIPA

29. Hydrolysis of Cholesteryl Arachidonate, Cholesterol-Ester (20:4, Delta 5, 8, 11, 14) (No1)
   H2O [lysosome] + Cholesteryl Arachidonate, Cholesterol-Ester (20:4, Delta 5,8,11,14) [lysosome] + 6.7022e-07 prot_P38571 [extracellular] -> arachidonate [lysosome] + cholesterol [lysosome] + H+ [lysosome]
   Genes: LIPA

30. Hydrolysis of Cholesteryl Docosahexanoate, Cholesterol-Ester (22:6, Delta 4, 7, 10, 13, 16, 19) (No1)
   H2O [lysosome] + Cholesteryl Docosahexanoate, Cholesterol-Ester (22:6, Delta 4,7,10,13,16,19) [lysosome] + 6.7022e-07 prot_P38571 [extracellular] -> cholesterol [lysosome] + DHA [lysosome] + H+ [lysosome]
   Genes: LIPA

31. C-14 Sterol Reductase (No1)
   H+ [endoplasmic reticulum] + NADPH [endoplasmic reticulum] + 4,4-dimethyl-5alpha-cholesta-8,14,24-trien-3beta-ol [endoplasmic reticulum] + 0.00429 prot_O76062 [extracellular] -> NADP+ [endoplasmic reticulum] + 14-demethyllanosterol [endoplasmic reticulum]
   Genes: TM7SF2

32. C-4 Sterol Methyl Oxidase (4, 4-Dimethylzymosterol) (No1)
   3 H+ [endoplasmic reticulum] + 3 NADPH [endoplasmic reticulum] + 3 O2 [endoplasmic reticulum] + 14-demethyllanosterol [endoplasmic reticulum] + 3.5311e-05 prot_Q15800 [extracellular] -> 4 H2O [endoplasmic reticulum] + 3 NADP+ [endoplasmic reticulum] + 4alpha-carboxy-4beta-methyl-5alpha-cholesta-8,24-dien-3beta-ol [endoplasmic reticulum]
   Genes: MSMO1

33. C-3 Sterol Dehydrogenase (4-Methylzymosterol) (No1)
   NADP+ [endoplasmic reticulum] + 4alpha-carboxy-4beta-methyl-5alpha-cholesta-8,24-dien-3beta-ol [endoplasmic reticulum] + 1.1067e-06 prot_Q15738 [extracellular] -> CO2 [endoplasmic reticulum] + H+ [endoplasmic reticulum] + NADPH [endoplasmic reticulum] + 3-keto-4-methylzymosterol [endoplasmic reticulum]
   Genes: NSDHL

34. C-4 Methyl Sterol Oxidase (No1)
   NADP+ [endoplasmic reticulum] + O2 [endoplasmic reticulum] + 3-keto-4-methylzymosterol [endoplasmic reticulum] + 1.1067e-06 prot_Q15738 [extracellular] -> CO2 [endoplasmic reticulum] + H+ [endoplasmic reticulum] + NADPH [endoplasmic reticulum] + Zymosterol Intermediate 2 [endoplasmic reticulum]
   Genes: NSDHL

35. C-3 Sterol Keto Reductase (Zymosterol) (No1)
   H+ [endoplasmic reticulum] + NADPH [endoplasmic reticulum] + Zymosterol Intermediate 2 [endoplasmic reticulum] + 1.4172e-06 prot_P51659 [extracellular] -> NADP+ [endoplasmic reticulum] + zymosterol [endoplasmic reticulum]
   Genes: HSD17B4

36. 3-Beta-Hydroxysteroid-Delta (8), Delta (7)-Isomerase (No1)
   zymosterol [endoplasmic reticulum] + 0.00065669 prot_Q15125 [extracellular] -> 5alpha-cholesta-7,24-dien-3beta-ol [endoplasmic reticulum]
   Genes: EBP

37. Lathosterol Oxidase (No1)
   H+ [endoplasmic reticulum] + NADPH [endoplasmic reticulum] + O2 [endoplasmic reticulum] + 5alpha-cholesta-7,24-dien-3beta-ol [endoplasmic reticulum] + 0.00079365 prot_O75845 [extracellular] -> 2 H2O [endoplasmic reticulum] + NADP+ [endoplasmic reticulum] + 7-dehydrodesmosterol [endoplasmic reticulum]
   Genes: SC5D

38. 7-Dehydrocholesterol Reductase (No1)
   H+ [endoplasmic reticulum] + NADPH [endoplasmic reticulum] + 7-dehydrodesmosterol [endoplasmic reticulum] + 0.50547 prot_Q9UBM7 [extracellular] -> NADP+ [endoplasmic reticulum] + desmosterol [endoplasmic reticulum]
   Genes: DHCR7

39. 24-Dehydrocholesterol Reductase [Precursor] (No1)
   FADH2 [endoplasmic reticulum] + desmosterol [endoplasmic reticulum] + 2.9301e-06 prot_Q15392 [extracellular] -> cholesterol [endoplasmic reticulum] + FAD [endoplasmic reticulum]
   Genes: DHCR24

40. Desmosterol Reductase (No1)
   H+ [endoplasmic reticulum] + NADPH [endoplasmic reticulum] + desmosterol [endoplasmic reticulum] + 0.0016244 prot_Q15392 [extracellular] -> cholesterol [endoplasmic reticulum] + NADP+ [endoplasmic reticulum]
   Genes: DHCR24

41. Lanosterol D24-Reductase (reversible) (No1)
   H+ [endoplasmic reticulum] + NADPH [endoplasmic reticulum] + 5alpha-cholesta-7,24-dien-3beta-ol [endoplasmic reticulum] + 0.0016244 prot_Q15392 [extracellular] -> NADP+ [endoplasmic reticulum] + lathosterol [endoplasmic reticulum]
   Genes: DHCR24

42. Lathosterol Oxidase (No1)
   H+ [endoplasmic reticulum] + NADPH [endoplasmic reticulum] + O2 [endoplasmic reticulum] + lathosterol [endoplasmic reticulum] + 0.00079365 prot_O75845 [extracellular] -> 2 H2O [endoplasmic reticulum] + NADP+ [endoplasmic reticulum] + provitamin D3 [endoplasmic reticulum]
   Genes: SC5D

43. 7-Dehydrocholesterol Reductase (No1)
   H+ [endoplasmic reticulum] + NADPH [endoplasmic reticulum] + provitamin D3 [endoplasmic reticulum] + 0.50547 prot_Q9UBM7 [extracellular] -> cholesterol [endoplasmic reticulum] + NADP+ [endoplasmic reticulum]
   Genes: DHCR7

44. Lanosterol D24-Reductase (No1)
   NADP+ [endoplasmic reticulum] + lathosterol [endoplasmic reticulum] + 2.9301e-06 prot_Q15392 [extracellular] -> H+ [endoplasmic reticulum] + NADPH [endoplasmic reticulum] + 5alpha-cholesta-7,24-dien-3beta-ol [endoplasmic reticulum]
   Genes: DHCR24

45. 5Alpha-Cholest-7-En-3Beta-Ol Delta7-Delta8-Isomerase (No1)
   lathosterol [endoplasmic reticulum] + 0.00065669 prot_Q15125 [extracellular] -> cholestenol [endoplasmic reticulum]
   Genes: EBP

46. 3-Beta-Hydroxysteroid-Delta (8), Delta (7)-Isomerase (No1)
   cholestenol [endoplasmic reticulum] + 0.00065669 prot_Q15125 [extracellular] -> lathosterol [endoplasmic reticulum]
   Genes: EBP

47. Delta24-Sterol Reductase (reversible) (No1)
   NADP+ [endoplasmic reticulum] + cholestenol [endoplasmic reticulum] + 2.9301e-06 prot_Q15392 [extracellular] -> H+ [endoplasmic reticulum] + NADPH [endoplasmic reticulum] + zymosterol [endoplasmic reticulum]
   Genes: DHCR24

48. Delta24-Sterol Reductase (No1)
   H+ [endoplasmic reticulum] + NADPH [endoplasmic reticulum] + zymosterol [endoplasmic reticulum] + 0.0016244 prot_Q15392 [extracellular] -> NADP+ [endoplasmic reticulum] + cholestenol [endoplasmic reticulum]
   Genes: DHCR24

49. 5Alpha-Cholest-7-En-3Beta-Ol Delta7-Delta8-Isomerase (reversible) (No1)
   cholestenol [endoplasmic reticulum] + 0.00065669 prot_Q15125 [extracellular] -> lathosterol [endoplasmic reticulum]
   Genes: EBP

50. C-4 Methyl Sterol Oxidase (arm)
   NAD+ + O2 + 3-keto-4-methylzymosterol -> pmet_C4STMO2r  (endoplasmic reticulum)
   Genes: MSMO1 or NSDHL

51. C-4 Methyl Sterol Oxidase (No1)
   1.7147e-05 prot_Q15800 [extracellular] + pmet_C4STMO2r [endoplasmic reticulum] -> CO2 [endoplasmic reticulum] + H+ [endoplasmic reticulum] + NADH [endoplasmic reticulum] + Zymosterol Intermediate 2 [endoplasmic reticulum]
   Genes: MSMO1

52. C-4 Methyl Sterol Oxidase (No2)
   1.5288e-07 prot_Q15738 [extracellular] + pmet_C4STMO2r [endoplasmic reticulum] -> CO2 [endoplasmic reticulum] + H+ [endoplasmic reticulum] + NADH [endoplasmic reticulum] + Zymosterol Intermediate 2 [endoplasmic reticulum]
   Genes: NSDHL

53. C-3 Sterol Dehydrogenase (4-Methylzymosterol) (No1)
   NAD+ [endoplasmic reticulum] + 4alpha-carboxy-4beta-methyl-5alpha-cholesta-8,24-dien-3beta-ol [endoplasmic reticulum] + 1.5288e-07 prot_Q15738 [extracellular] -> CO2 [endoplasmic reticulum] + H+ [endoplasmic reticulum] + NADH [endoplasmic reticulum] + 3-keto-4-methylzymosterol [endoplasmic reticulum]
   Genes: NSDHL

54. 4, 4-Dimethyl-5A-Cholesta-8, 24-Dien-3B-Ol:NADP+ D14-Oxidoreductase (No1)
   NADP+ [endoplasmic reticulum] + 14-demethyllanosterol [endoplasmic reticulum] + 0.00429 prot_O76062 [extracellular] -> H+ [endoplasmic reticulum] + NADPH [endoplasmic reticulum] + 4,4-dimethyl-5alpha-cholesta-8,14,24-trien-3beta-ol [endoplasmic reticulum]
   Genes: TM7SF2

55. 4, 4-Dimethyl-5A-Cholesta-8, 24-Dien-3B-Ol:NADP+ D14-Oxidoreductase (reversible) (No1)
   H+ [endoplasmic reticulum] + NADPH [endoplasmic reticulum] + 4,4-dimethyl-5alpha-cholesta-8,14,24-trien-3beta-ol [endoplasmic reticulum] + 0.00429 prot_O76062 [extracellular] -> NADP+ [endoplasmic reticulum] + 14-demethyllanosterol [endoplasmic reticulum]
   Genes: TM7SF2

56. Lanosterol, NADPH:Oxygen Oxidoreductase (14-Methyl Cleaving) (reversible) (No1)
   formate [endoplasmic reticulum] + 4 H2O [endoplasmic reticulum] + 3 NADP+ [endoplasmic reticulum] + 4,4-dimethyl-5alpha-cholesta-8,14,24-trien-3beta-ol [endoplasmic reticulum] + 0.044092 prot_Q16850 [extracellular] -> 2 H+ [endoplasmic reticulum] + 3 NADPH [endoplasmic reticulum] + 3 O2 [endoplasmic reticulum] + lanosterol [endoplasmic reticulum]
   Genes: CYP51A1

57. Lanosterol, NADPH:Oxygen Oxidoreductase (14-Methyl Cleaving) (No1)
   2 H+ [endoplasmic reticulum] + 3 NADPH [endoplasmic reticulum] + 3 O2 [endoplasmic reticulum] + lanosterol [endoplasmic reticulum] + 0.044092 prot_Q16850 [extracellular] -> formate [endoplasmic reticulum] + 4 H2O [endoplasmic reticulum] + 3 NADP+ [endoplasmic reticulum] + 4,4-dimethyl-5alpha-cholesta-8,14,24-trien-3beta-ol [endoplasmic reticulum]
   Genes: CYP51A1

58. Lanosterol Synthase (No1)
   squalene 2,3-oxide [endoplasmic reticulum] + 6.8144e-05 prot_P48449 [extracellular] -> lanosterol [endoplasmic reticulum]
   Genes: LSS

59. Squalene Epoxidase, Endoplasmic Reticular (NADP) (No1)
   H+ [endoplasmic reticulum] + NADPH [endoplasmic reticulum] + O2 [endoplasmic reticulum] + squalene [endoplasmic reticulum] + 0.015179 prot_Q14534 [extracellular] -> H2O [endoplasmic reticulum] + NADP+ [endoplasmic reticulum] + squalene 2,3-oxide [endoplasmic reticulum]
   Genes: SQLE

60. Squalene Synthase (No1)
   H+ [endoplasmic reticulum] + NADPH [endoplasmic reticulum] + 2 farnesyl-PP [endoplasmic reticulum] + 0.00058113 prot_P37268 [extracellular] -> NADP+ [endoplasmic reticulum] + 2 PPi [endoplasmic reticulum] + squalene [endoplasmic reticulum]
   Genes: FDFT1

61. Presqualene Diphosphate:Farnesyl-Diphosphate Farnesyltransferase (reversible) (No1)
   NADP+ [endoplasmic reticulum] + PPi [endoplasmic reticulum] + squalene [endoplasmic reticulum] + 8.4175e-05 prot_P37268 [extracellular] -> H+ [endoplasmic reticulum] + NADPH [endoplasmic reticulum] + presqualene-PP [endoplasmic reticulum]
   Genes: FDFT1

62. Presqualene Diphosphate:Farnesyl-Diphosphate Farnesyltransferase (No1)
   H+ [endoplasmic reticulum] + NADPH [endoplasmic reticulum] + presqualene-PP [endoplasmic reticulum] + 0.00058113 prot_P37268 [extracellular] -> NADP+ [endoplasmic reticulum] + PPi [endoplasmic reticulum] + squalene [endoplasmic reticulum]
   Genes: FDFT1

63. Farnesyl-Diphosphate:Farnesyl-Diphosphate Farnesyltransferase (reversible) (No1)
   PPi [endoplasmic reticulum] + presqualene-PP [endoplasmic reticulum] + 8.4175e-05 prot_P37268 [extracellular] -> 2 farnesyl-PP [endoplasmic reticulum]
   Genes: FDFT1

64. Farnesyl-Diphosphate:Farnesyl-Diphosphate Farnesyltransferase (No1)
   2 farnesyl-PP [endoplasmic reticulum] + 8.4175e-05 prot_P37268 [extracellular] -> PPi [endoplasmic reticulum] + presqualene-PP [endoplasmic reticulum]
   Genes: FDFT1

65. Delta14-Sterol Reductase (No1)
   H+ [cytosol] + NADPH [cytosol] + 4,4-Dimethylcholesta-8(9),14-Dien-3Beta-Ol [cytosol] + 0.00429 prot_O76062 [extracellular] -> 4,4-dimethyl-5alpha-cholesta-8-en-3-beta-ol [cytosol] + NADP+ [cytosol]
   Genes: TM7SF2

66. Delta14-Sterol Reductase (reversible) (No1)
   4,4-dimethyl-5alpha-cholesta-8-en-3-beta-ol [cytosol] + NADP+ [cytosol] + 0.00429 prot_O76062 [extracellular] -> H+ [cytosol] + NADPH [cytosol] + 4,4-Dimethylcholesta-8(9),14-Dien-3Beta-Ol [cytosol]
   Genes: TM7SF2